L-isoleucine degradation I in an organism or community that the file does not name
Subsystem of ecoli (jotech/gapseq), a genome-scale metabolic model of an organism or community that the file does not name. It holds 29 reactions and 14 genes.

reaction | equation | compartment | EC | gene rule | PMID
Succinyl-CoA:acetyl-CoA C-acyltransferase | CoA + 3-Oxoadipyl-CoA -> Acetyl-CoA + Succinyl-CoA | cytosol | 2.3.1.16, 2.3.1.9 | NP_415915.1 or NP_416728.1 or NP_416844.1 or NP_417321.2 or YP_026272.1 | -
acetyl-CoA:propanoyl-CoA 2-C-acetyltransferase | Acetyl-CoA + Propionyl-CoA <-> CoA + 2-Methylacetoacetyl-CoA | cytosol | 2.3.1.16, 2.3.1.9 | NP_415915.1 or NP_416728.1 or NP_416844.1 or NP_417321.2 or YP_026272.1 | -
butanoyl-CoA:acetyl-CoA C-butanoyltransferase | Acetyl-CoA + Butyryl-CoA <-> CoA + 3-Oxohexanoyl-CoA | cytosol | 2.3.1.16, 2.3.1.9 | NP_415915.1 or NP_416728.1 or NP_416844.1 or NP_417321.2 or YP_026272.1 | -
Octanoyl-CoA:acetyl-CoA C-acyltransferase | Acetyl-CoA + Octanoyl-CoA <-> CoA + 3-Oxodecanoyl-CoA | cytosol | 2.3.1.16, 2.3.1.9 | NP_415915.1 or NP_416728.1 or NP_416844.1 or NP_417321.2 or YP_026272.1 | -
myristoyl-CoA:acetylCoA C-myristoyltransferase | Acetyl-CoA + Myristoyl-CoA <-> CoA + 3-Oxopalmitoyl-CoA | cytosol | 2.3.1.16, 2.3.1.9 | NP_415915.1 or NP_416728.1 or NP_416844.1 or NP_417321.2 or YP_026272.1 | -
Decanoyl-CoA:acetyl-CoA C-acyltransferase | Acetyl-CoA + Decanoyl-CoA <-> CoA + 3-Oxododecanoyl-CoA | cytosol | 2.3.1.16, 2.3.1.9 | NP_415915.1 or NP_416728.1 or NP_416844.1 or NP_417321.2 or YP_026272.1 | -
Hexanoyl-CoA:acetyl-CoA C-acyltransferase | Acetyl-CoA + Hexanoyl-CoA <-> CoA + 3-Oxooctanoyl-CoA | cytosol | 2.3.1.16, 2.3.1.9 | NP_415915.1 or NP_416728.1 or NP_416844.1 or NP_417321.2 or YP_026272.1 | -
rxn03796 | CoA + Benzoyl acetyl-CoA <-> H+ + Acetyl-CoA + Benzoyl-CoA | cytosol | 2.3.1.16, 2.3.1.9 | NP_415915.1 or NP_416728.1 or NP_416844.1 or NP_417321.2 or YP_026272.1 | -
Acyl-CoA:acetyl-CoA C-acyltransferase | Acetyl-CoA + Acyl-CoA <-> CoA + 3-Oxoacyl-CoA | cytosol | 2.3.1.16, 2.3.1.9 | NP_415915.1 or NP_416728.1 or NP_416844.1 or NP_417321.2 or YP_026272.1 | -
Lauroyl-CoA:acetyl-CoA C-acyltransferase | Acetyl-CoA + Lauroyl-CoA <-> CoA + 3-Oxotetradecanoyl-CoA | cytosol | 2.3.1.16, 2.3.1.9 | NP_415915.1 or NP_416728.1 or NP_416844.1 or NP_417321.2 or YP_026272.1 | -
rxn07681 | Acetyl-CoA + OPC6-CoA <-> CoA + 3-Oxo-OPC8-CoA | cytosol | 2.3.1.16, 2.3.1.9 | NP_415915.1 or NP_416728.1 or NP_416844.1 or NP_417321.2 or YP_026272.1 | -
rxn07685 | Acetyl-CoA + OPC4-CoA <-> CoA + 3-Oxo-OPC6-CoA | cytosol | 2.3.1.16, 2.3.1.9 | NP_415915.1 or NP_416728.1 or NP_416844.1 or NP_417321.2 or YP_026272.1 | -
rxn07689 | Acetyl-CoA + (+)-7-Isojasmonic acid CoA <-> CoA + 3-Oxo-OPC4-CoA | cytosol | 2.3.1.16, 2.3.1.9 | NP_415915.1 or NP_416728.1 or NP_416844.1 or NP_417321.2 or YP_026272.1 | -
rxn07727 | Acetyl-CoA + (4Z,7Z,10Z,13Z,16Z,19Z)-Docosahexaenoyl-CoA <-> CoA + (6Z,9Z,12Z,15Z,18Z,21Z)-3-Oxotetracosahexa-6,9,12,15,18,21-enoyl-CoA | cytosol | 2.3.1.16, 2.3.1.9 | NP_415915.1 or NP_416728.1 or NP_416844.1 or NP_417321.2 or YP_026272.1 | -
rxn07743 | Acetyl-CoA + (4Z,7Z,10Z,13Z,16Z)-Docosapentaenoyl-CoA <-> CoA + (6Z,9Z,12Z,15Z,18Z)-3-Oxotetracosapenta-6,9,12,15,18-enoyl-CoA | cytosol | 2.3.1.16, 2.3.1.9 | NP_415915.1 or NP_416728.1 or NP_416844.1 or NP_417321.2 or YP_026272.1 | -
7-methyl-3-oxo-6-octenoyl-CoA:acetyl-CoA C-acyltransferase | CoA + 7-Methyl-3-oxo-6-octenoyl-CoA <-> Acetyl-CoA + 5-Methylhex-4-enoyl-CoA | cytosol | 2.3.1.16, 2.3.1.9 | NP_415915.1 or NP_416728.1 or NP_416844.1 or NP_417321.2 or YP_026272.1 | -
3-methylcrotonyl-CoA:acetyl-CoA C-acyltransferase | CoA + 5-Methyl-3-oxo-4-hexenoyl-CoA <-> H+ + Acetyl-CoA + Dimethylacryloyl-CoA | cytosol | 2.3.1.16, 2.3.1.9 | NP_415915.1 or NP_416728.1 or NP_416844.1 or NP_417321.2 or YP_026272.1 | -
L-Leucine:2-oxoglutarate aminotransferase | 2-Oxoglutarate + L-Leucine <-> L-Glutamate + 4MOP | cytosol | 2.6.1.6, 2.6.1.42 | NP_415448.1 or NP_418478.1 or YP_026247.1 | -
L-Valine:2-oxoglutarate aminotransferase | 2-Oxoglutarate + L-Valine <-> L-Glutamate + 3-Methyl-2-oxobutanoate | cytosol | 2.6.1.6, 2.6.1.42 | NP_415448.1 or NP_418478.1 or YP_026247.1 | -
L-Isoleucine:2-oxoglutarate aminotransferase | 2-Oxoglutarate + L-Isoleucine <-> L-Glutamate + 3MOP | cytosol | 2.6.1.6, 2.6.1.42 | NP_415448.1 or NP_418478.1 or YP_026247.1 | -
(S)-3-methyl-2-oxopentanoate:NAD+ 2-oxidoreductase (CoA-methylbutanoylating) | NAD + CoA + 3MOP -> CO2 + NADH + 2-Methylbutyryl-CoA | cytosol | 1.2.1.25 | NP_415255.1 | -
3-methyl-2-oxobutanoate:NAD+ oxidoreductase (CoA-mehtylpropanoylating) | NAD + CoA + 3-Methyl-2-oxobutanoate -> CO2 + NADH + Isobutyryl-CoA | cytosol | 1.2.1.25 | NP_415255.1 | -
4-methyl-2-oxopentanoate:NAD+ oxidoreductase (CoA-mehtylpropanoylating) | NAD + CoA + 4MOP -> CO2 + NADH + Isovaleryl-CoA | cytosol | 1.2.1.25 | NP_415255.1 | -
(S)-3-Hydroxybutanoyl-CoA hydro-lyase | (S)-3-Hydroxybutyryl-CoA <-> H2O + Crotonyl-CoA | cytosol | 4.2.1.55 | NP_415905.1 | -
(3R)-3-Hydroxybutanoyl-CoA hydro-lyase | (R)-3-Hydroxybutanoyl-CoA <-> H2O + Crotonyl-CoA | cytosol | 4.2.1.55 | NP_415905.1 | -
rxn03874 | H2O + H+ + Crotonyl-CoA <-> 3-Hydroxybutanoyl-CoA | cytosol | 4.2.1.55 | NP_415905.1 | -
(2S,3S)-3-Hydroxy-2-methylbutanoyl-CoA hydro-liase | 2-methyl-3-hydroxy-butyryl-CoA <-> H2O + Tiglyl-CoA | cytosol | 4.2.1.17 | NP_415911.1 or NP_415912.1 or NP_416843.1 or NP_418288.1 | -
acetyl-CoA C-acyltransferase, putative / 3-ketoacyl-CoA thiolase, putative | CoA + 3alpha,7alpha-Dihydroxy-5beta-24-oxocholestanoyl-CoA -> Propionyl-CoA + Chenodeoxyglycocholoyl-CoA | cytosol | 2.3.1.16, 2.3.1.9 | NP_415915.1 or NP_416728.1 or NP_416844.1 or NP_417321.2 or YP_026272.1 | -
3-ketoacyl-CoA thiolase | CoA + 3-Oxostearoyl-CoA -> H+ + Acetyl-CoA + Palmitoyl-CoA | cytosol | 2.3.1.16, 2.3.1.9 | NP_415915.1 or NP_416728.1 or NP_416844.1 or NP_417321.2 or YP_026272.1 | -

Genes: NP_415915.1, NP_416728.1, NP_416844.1, NP_417321.2, YP_026272.1, NP_415448.1, NP_418478.1, YP_026247.1, NP_415255.1, NP_415905.1, NP_415911.1, NP_415912.1, NP_416843.1, NP_418288.1